Vitamins and Cofactor Biosynthesis in an organism or community that the file does not name
Subsystem of SRR9275513.asm1 (Gibbons-Lab/2021_microbiome_course_data), a genome-scale metabolic model of an organism or community that the file does not name. It holds 4 reactions and 3 genes.
The model file names no subsystems; reactions are grouped by the subsystem or pathway that their identifiers have in BiGG, VMH, KEGG or MetaCyc, so a group may be only a fragment of its pathway.

1. Hydroxymethylpyrimidine kinase (CTP) (HMPK2)
   4-Amino-5-hydroxymethyl-2-methylpyrimidine + CTP → 4-Amino-2-methyl-5-phosphomethylpyrimidine + CDP + H+  (cytosol)
   Genes: k141_88_40
   MetaNetX MNXR143165

2. Hydroxymethylpyrimidine kinase (UTP) (HMPK3)
   4-Amino-5-hydroxymethyl-2-methylpyrimidine + UTP → 4-Amino-2-methyl-5-phosphomethylpyrimidine + H+ + UDP  (cytosol)
   Genes: k141_88_40
   MetaNetX MNXR143166

3. Hydroxymethylpyrimidine kinase (GTP) (HMPK4)
   4-Amino-5-hydroxymethyl-2-methylpyrimidine + GTP → 4-Amino-2-methyl-5-phosphomethylpyrimidine + GDP + H+  (cytosol)
   Genes: k141_88_40
   MetaNetX MNXR143167

4. Phosphopantothenate-cysteine ligase (PPNCL), EC 6.3.2.5
   D-4'-Phosphopantothenate + CTP + L-Cysteine → N-((R)-4-Phosphopantothenoyl)-L-cysteine + CDP + H+ + Phosphate  (cytosol)
   Genes: k141_146_7 or k141_84_50
   MetaNetX MNXR103118